Threonine and Lysine Metabolism in an organism or community that the file does not name
Subsystem of iHeri (maureencarey/paradigm), a genome-scale metabolic model of an organism or community that the file does not name. It holds 4 reactions and 1 gene.
The model file names no subsystems; reactions are grouped by the subsystem or pathway that their identifiers have in BiGG, VMH, KEGG or MetaCyc, so a group may be only a fragment of its pathway.

reaction | equation | compartment | EC | gene rule | PMID
ATHRDHr: L-allo-threonine dehydrogenase | L-Allo-threonine + NADP+ -> L-2-Amino-3-oxobutanoate + H+ + NADPH | cytoplasm | 1.1.1.381 | - | -
SACCD1: Saccharopine dehydrogenase  NADP  L glutamate forming | L 2 Aminoadipate 6 semialdehyde + L-Glutamate + H+ + NADPH -> H2O + NADP+ + L Saccharopine | cytoplasm | 1.5.1.10, 1.5.1.9 | HERIO_169 | -
THRS: Threonine synthase | H2O + O-Phospho-L-homoserine -> Phosphate + L-Threonine | cytoplasm | 4.2.3.1 | - | -
ASPK: Aspartate kinase | L-Aspartate + ATP -> 4-Phospho-L-aspartate + ADP | cytoplasm | 2.7.2.4 | - | -